# Metabolic pathways - Pseudomonas putida KT2440 (part 8 of 10)
KEGG pathway ppu01100
Organism: Pseudomonas putida KT2440 (Prokaryotes > Bacteria > other Gammaproteobacteria > Pseudomonas)
The steps and any description are KEGG's general ones. This genome's genes are matched to them by orthology.

Further reactions
* 2-Polyprenyl-6-methoxy-1,4-benzoquinone <=> 2-Polyprenyl-3-methyl-6-methoxy-1,4-benzoquinone. 2-Polyprenyl-6-methoxy-1,4-benzoquinone + S-Adenosyl-L-methionine <=> 2-Polyprenyl-3-methyl-6-methoxy-1,4-benzoquinone + S-Adenosyl-L-homocysteine (R08774). Catalysed by demethylmenaquinone methyltransferase / 2-methoxy-6-polyprenyl-1,4-benzoquinol methylase: ubiE.
* 2-Polyprenyl-3-methyl-6-methoxy-1,4-benzoquinone <=> 2-Polyprenyl-3-methyl-5-hydroxy-6-methoxy-1,4-benzoquinone. 2-Polyprenyl-3-methyl-6-methoxy-1,4-benzoquinone + Reduced acceptor + Oxygen <=> 2-Polyprenyl-3-methyl-5-hydroxy-6-methoxy-1,4-benzoquinone + Acceptor + H2O (R08775, EC 1.14.13.-). Catalysed by 3-demethoxyubiquinol 3-hydroxylase: coq.
* Links Ubiquinol and Ubiquinone. 2 Ubiquinol + Oxygen + 4 H+ <=> 2 Ubiquinone + 2 H2O + 4 H+ (R11325, EC 7.1.1.7). Catalysed by cytochrome bd ubiquinol oxidase subunit I: cioA (PP_4651); cytochrome bd ubiquinol oxidase subunit II: cioB (PP_4650).
* Links Ubiquinol and Ubiquinone. 2 Ubiquinol + Oxygen + 8 H+ <=> 2 Ubiquinone + 2 H2O + 8 H+ (R11335, EC 7.1.1.3). Catalysed by cytochrome o ubiquinol oxidase subunit II: cyoA (PP_0812); cytochrome o ubiquinol oxidase subunit I: cyoB (PP_0813).
* Carboxynorspermidine <=> Norspermidine. Carboxynorspermidine <=> Norspermidine + CO2 (R09082, EC 4.1.1.96). Catalysed by carboxynorspermidine decarboxylase: nspC (PP_2929).
* meso-2,6-Diaminoheptanedioate <=> UDP-N-acetylmuramoyl-L-alanyl-gamma-D-glutamyl-meso-2,6-diaminopimelate. ATP + UDP-N-acetylmuramoyl-L-alanyl-D-glutamate + meso-2,6-Diaminoheptanedioate <=> ADP + Orthophosphate + UDP-N-acetylmuramoyl-L-alanyl-gamma-D-glutamyl-meso-2,6-diaminopimelate (R02788, EC 6.3.2.13). Catalysed by UDP-N-acetylmuramoyl-L-alanyl-D-glutamate--2,6-diaminopimelate ligase: murE (PP_1332).
* UDP-N-acetylmuramoyl-L-alanyl-gamma-D-glutamyl-meso-2,6-diaminopimelate <=> UDP-N-acetylmuramoyl-L-alanyl-D-glutamyl-6-carboxy-L-lysyl-D-alanyl-D-alanine. ATP + UDP-N-acetylmuramoyl-L-alanyl-gamma-D-glutamyl-meso-2,6-diaminopimelate + D-Alanyl-D-alanine <=> ADP + Orthophosphate + UDP-N-acetylmuramoyl-L-alanyl-D-glutamyl-6-carboxy-L-lysyl-D-alanyl-D-alanine (R04617, EC 6.3.2.10). Catalysed by UDP-N-acetylmuramoyl-tripeptide--D-alanyl-D-alanine ligase: murF (PP_1333).
* UDP-N-acetylmuramoyl-L-alanyl-D-glutamyl-6-carboxy-L-lysyl-D-alanyl-D-alanine <=> Undecaprenyl-diphospho-N-acetylmuramoyl-L-alanyl-D-glutamyl-meso-2,6-diaminopimeloyl-D-alanyl-D-alanine. UDP-N-acetylmuramoyl-L-alanyl-D-glutamyl-6-carboxy-L-lysyl-D-alanyl-D-alanine + di-trans,poly-cis-Undecaprenyl phosphate <=> UMP + Undecaprenyl-diphospho-N-acetylmuramoyl-L-alanyl-D-glutamyl-meso-2,6-diaminopimeloyl-D-alanyl-D-alanine (R05630, EC 2.7.8.13). Catalysed by phospho-N-acetylmuramoyl-pentapeptide-transferase: mraY (PP_1334).
* Undecaprenyl-diphospho-N-acetylmuramoyl-L-alanyl-D-glutamyl-meso-2,6-diaminopimeloyl-D-alanyl-D-alanine <=> Undecaprenyl-diphospho-N-acetylmuramoyl-(N-acetylglucosamine)-L-alanyl-D-glutamyl-meso-2,6-diaminopimeloyl-D-alanyl-D-alanine. Undecaprenyl-diphospho-N-acetylmuramoyl-L-alanyl-D-glutamyl-meso-2,6-diaminopimeloyl-D-alanyl-D-alanine + UDP-N-acetyl-alpha-D-glucosamine <=> Undecaprenyl-diphospho-N-acetylmuramoyl-(N-acetylglucosamine)-L-alanyl-D-glutamyl-meso-2,6-diaminopimeloyl-D-alanyl-D-alanine + UDP (R05032, EC 2.4.1.227). Catalysed by UDP-N-acetylglucosamine--N-acetylmuramyl-(pentapeptide) pyrophosphoryl-undecaprenol N-acetylglucosamine transferase: murG (PP_1337).
* UDP-glucose <=> D-Glucose 1-phosphate. UDP-glucose + H2O <=> UMP + D-Glucose 1-phosphate (R00287, EC 3.6.1.9). Catalysed by nucleoside triphosphate diphosphatase: mazG.
* UDP-glucose <=> Cellulose. UDP-glucose + Cellulose <=> UDP + Cellulose (R02889, EC 2.4.1.12). Catalysed by cellulose synthase (UDP-forming): bcsA (PP_2635).
* Cellobiose <=> D-Glucose. Cellobiose + H2O <=> 2 D-Glucose (R00306, EC 3.2.1.21). Catalysed by beta-glucosidase: bglX.
* Cellodextrin <=> Cellobiose. Cellodextrin + (n-2) H2O <=> (n-2) D-Glucose + Cellobiose (R02887, EC 3.2.1.21). Catalysed by beta-glucosidase: bglX.
* beta-D-Glucoside <=> D-Glucose. beta-D-Glucoside + H2O <=> D-Glucose + ROH (R03527, EC 3.2.1.21). Catalysed by beta-glucosidase: bglX.
* D-Glucarate <=> 5-Dehydro-4-deoxy-D-glucarate. D-Glucarate <=> 5-Dehydro-4-deoxy-D-glucarate + H2O (R02752, EC 4.2.1.40). Catalysed by glucarate dehydratase: gudD (PP_4757).
* 5-Dehydro-4-deoxy-D-glucarate <=> 2,5-Dioxopentanoate. 5-Dehydro-4-deoxy-D-glucarate <=> 2,5-Dioxopentanoate + H2O + CO2 (R02279, EC 4.2.1.41). Catalysed by 5-dehydro-4-deoxyglucarate dehydratase: kdgD (PP_3599).
* 2,5-Dioxopentanoate <=> 2-Oxoglutarate. 2,5-Dioxopentanoate + NAD+ + H2O <=> 2-Oxoglutarate + NADH + H+ (R11768, EC 1.2.1.-). Catalysed by alpha-ketoglutaric semialdehyde dehydrogenase: PP_2694.
* D-Glucarate <=> 2-Dehydro-3-deoxy-D-glucarate. D-Glucarate <=> 2-Dehydro-3-deoxy-D-glucarate + H2O (R08056, EC 4.2.1.40). Catalysed by glucarate dehydratase: gudD.
* O-Succinyl-L-homoserine <=> 2-Oxobutanoate. O-Succinyl-L-homoserine + H2O <=> 2-Oxobutanoate + Succinate + Ammonia (R00999, EC 2.5.1.48). Catalysed by cystathionine gamma-synthase: metB.
* O-Succinyl-L-homoserine <=> L-Homocysteine. O-Succinyl-L-homoserine + Hydrogen sulfide <=> L-Homocysteine + Succinate (R01288, EC 2.5.1.48, 2.5.1.-). Catalysed by cystathionine gamma-synthase: metB; O-succinylhomoserine sulfhydrylase: metZ (PP_2001).
* Toluate <=> cis-1,2-Dihydroxy-4-methylcyclohexa-3,5-diene-1-carboxylate. Toluate + Oxygen + NADPH + H+ <=> cis-1,2-Dihydroxy-4-methylcyclohexa-3,5-diene-1-carboxylate + NADP+ (R05291, EC 1.14.12.-). Catalysed by benzoate/toluate 1,2-dioxygenase subunit alpha: benA; benzoate/toluate 1,2-dioxygenase subunit beta: benB; benzoate/toluate 1,2-dioxygenase reductase component: benC.
* cis-1,2-Dihydroxy-4-methylcyclohexa-3,5-diene-1-carboxylate <=> 4-Methylcatechol. cis-1,2-Dihydroxy-4-methylcyclohexa-3,5-diene-1-carboxylate + NADP+ <=> 4-Methylcatechol + CO2 + NADPH + H+ (R05293, EC 1.3.1.67). Catalysed by dihydroxycyclohexadiene carboxylate dehydrogenase: benD.
* (Indol-3-yl)acetamide <=> Indole-3-acetate. (Indol-3-yl)acetamide + H2O <=> Indole-3-acetate + Ammonia (R03096, EC 3.5.1.4). Catalysed by amidase: PP_2932.
* 4-Hydroxybenzoyl-CoA <=> 4-Hydroxybenzoate. 4-Hydroxybenzoyl-CoA + H2O <=> 4-Hydroxybenzoate + CoA (R01301, EC 3.1.2.23). Catalysed by 4-hydroxybenzoyl-CoA thioesterase: PP_1218.
* Phenylacetyl-CoA <=> Phenylacetic acid. Phenylacetyl-CoA + H2O <=> Phenylacetic acid + CoA (R09840, EC 3.1.2.-). Catalysed by acyl-CoA thioesterase: paaI (PP_3281).
* 3-Oxoadipyl-CoA <=> 3-Oxoadipate. Succinyl-CoA + 3-Oxoadipate <=> Succinate + 3-Oxoadipyl-CoA (R02990, EC 2.8.3.6). Catalysed by 3-oxoadipate CoA-transferase, alpha subunit: pcaI (PP_3951); 3-oxoadipate CoA-transferase, beta subunit: pcaJ (PP_3952).
* 3,4-Dihydroxyphenylacetaldehyde <=> 3,4-Dihydroxyphenylacetate. 3,4-Dihydroxyphenylacetaldehyde + NAD+ + H2O <=> 3,4-Dihydroxyphenylacetate + NADH + H+ (R03300, EC 1.2.1.39). Catalysed by phenylacetaldehyde dehydrogenase: peaE.
* 3-Hydroxyanthranilate <=> Cinnavalininate. 2 3-Hydroxyanthranilate + 4 Oxygen <=> Cinnavalininate + 2 Superoxide + 2 Hydrogen peroxide + 2 H+ (R02670, EC 1.11.1.21, 1.11.1.6). Catalysed by catalase: katE (PP_0115), katA (PP_0481), PP_2887; catalase-peroxidase: katG.
* Nicotinate D-ribonucleotide <=> Nicotinate. Nicotinate D-ribonucleotide + Diphosphate + ADP + Orthophosphate <=> Nicotinate + 5-Phospho-alpha-D-ribose 1-diphosphate + ATP + H2O + H+ (R01724, EC 6.3.4.21). Catalysed by nicotinate phosphoribosyltransferase: pncB (PP_4868).
* Nicotinate D-ribonucleotide <=> Deamino-NAD+. Deamino-NAD+ + H2O <=> AMP + Nicotinate D-ribonucleotide (R03004, EC 3.6.1.22, 3.6.1.9). Catalysed by NAD+ diphosphatase: nudC (PP_4029); nucleoside triphosphate diphosphatase: mazG.
* Nicotinate D-ribonucleotide <=> Nicotinate D-ribonucleoside. Nicotinate D-ribonucleotide + H2O <=> Nicotinate D-ribonucleoside + Orthophosphate (R03346, EC 3.1.3.5). Catalysed by 5'-nucleotidase: ushA, PP_2531; 5'/3'-nucleotidase: surE.
* NAD+ <=> NADP+. ATP + NAD+ <=> ADP + NADP+ (R00104, EC 2.7.1.23). Catalysed by NAD+ kinase: ppnK (PP_2012).
* NAD+ <=> NADP+. NADPH + NAD+ <=> NADP+ + NADH (R00112, EC 1.6.1.1). Catalysed by NAD(P) transhydrogenase: sthA (PP_2151).
* NAD+ <=> Nicotinamide. NAD+ + Histone N6-acetyl-L-lysine + H2O <=> Nicotinamide + Histone-L-lysine + O-Acetyl-ADP-ribose + H+ (R10633, EC 2.3.1.286). Catalysed by NAD-dependent protein deacetylase/lipoamidase: PP_5402.
* NAD+ <=> Nicotinamide. NAD+ + Protein N6-acetyl-L-lysine + H2O <=> Nicotinamide + Protein lysine + O-Acetyl-ADP-ribose + H+ (R10634, EC 2.3.1.286). Catalysed by NAD-dependent protein deacetylase/lipoamidase: PP_5402.
* NAD+ <=> NADP+. NADPH + NAD+ + H+ <=> NADP+ + NADH + H+ (R13176, EC 7.1.1.1). Catalysed by proton-translocating NAD(P)+ transhydrogenase subunit alpha: pntAA (PP_0156), pntAB (PP_5747); proton-translocating NAD(P)+ transhydrogenase subunit beta: pntB (PP_0155).
* dGDP <=> dGTP. dGTP + Pyruvate <=> dGDP + Phosphoenolpyruvate (R01858, EC 2.7.1.40). Catalysed by pyruvate kinase: pykA, pyk.
* dGDP <=> dGMP. ATP + dGMP <=> ADP + dGDP (R02090, EC 2.7.4.8). Catalysed by guanylate kinase: gmk.
* dCDP <=> dCMP. ATP + dCMP <=> ADP + dCDP (R01665, EC 2.7.4.25). Catalysed by CMP/dCMP kinase: cmk.
* 4-Methyl-2-oxopentanoate <=> L-Leucine. L-Leucine + H2O + NAD+ <=> 4-Methyl-2-oxopentanoate + Ammonia + NADH + H+ (R01088, EC 1.4.1.9). Catalysed by leucine dehydrogenase: ldh.
* Links Enzyme N6-(lipoyl)lysine + 4-Methyl-2-oxopentanoate and [Dihydrolipoyllysine-residue (2-methylpropanoyl)transferase] S-(3-methylbutanoyl)dihydrolipoyllysine. 4-Methyl-2-oxopentanoate + Enzyme N6-(lipoyl)lysine <=> [Dihydrolipoyllysine-residue (2-methylpropanoyl)transferase] S-(3-methylbutanoyl)dihydrolipoyllysine + CO2 (R01702, EC 1.2.4.4). Catalysed by 2-oxoisovalerate dehydrogenase E1 component subunit alpha: bkdAA; 2-oxoisovalerate dehydrogenase E1 component subunit beta: bkdAB.
* GDP-mannose <=> GDP-D-mannuronate. GDP-mannose + H2O + 2 NAD+ <=> GDP-D-mannuronate + 2 NADH + 2 H+ (R00880, EC 1.1.1.132). Catalysed by GDP-mannose 6-dehydrogenase: algD (PP_1288).
* GDP-D-mannuronate <=> (beta-D-Mannuronate)n. GDP-D-mannuronate + (beta-D-Mannuronate)n <=> (beta-D-Mannuronate)n + GDP (R08692, EC 2.4.1.33). Catalysed by mannuronan synthase: alg8 (PP_1287); mannuronan synthase: alg44 (PP_1286).
* (beta-D-Mannuronate)n <=> (Alginate)n (R08693, EC 5.1.3.37). Catalysed by mannuronan 5-epimerase: algG (PP_1283).
* (Alginate)n <=> Oligouronide with 4-deoxy-alpha-L-erythro-hex-4-enopyranuronosyl group (R03706, EC 4.2.2.3). Catalysed by poly(beta-D-mannuronate) lyase: algL (PP_1281).
* L-Alanine <=> D-Alanine (R00401, EC 5.1.1.1). Catalysed by alanine racemase: dadX (PP_5269).
* (1R,6S)-1,6-Dihydroxycyclohexa-2,4-diene-1-carboxylate <=> Benzoate. Benzoate + NADPH + H+ + Oxygen <=> (1R,6S)-1,6-Dihydroxycyclohexa-2,4-diene-1-carboxylate + NADP+ (R05622, EC 1.14.12.10). Catalysed by benzoate/toluate 1,2-dioxygenase subunit alpha: benA; benzoate/toluate 1,2-dioxygenase subunit beta: benB; benzoate/toluate 1,2-dioxygenase reductase component: benC.
* Formate <=> CO2. Formate + NAD+ <=> H+ + CO2 + NADH (R00519, EC 1.17.1.9). Catalysed by formate dehydrogenase major subunit: fdoG (PP_0489), PP_2185; formate dehydrogenase iron-sulfur subunit: fdoH (PP_0490), PP_2184; formate dehydrogenase subunit delta: PP_2186; formate dehydrogenase subunit gamma: fdoI (PP_0491), PP_2183.
* L-Citrulline <=> L-Arginine. L-Arginine + H2O <=> L-Citrulline + Ammonia (R00552, EC 3.5.3.6). Catalysed by arginine deiminase: arcA (PP_1001).
* 4-Guanidinobutanamide <=> 4-Guanidinobutanoate. 4-Guanidinobutanamide + H2O <=> 4-Guanidinobutanoate + Ammonia (R03180, EC 3.5.1.4). Catalysed by amidase: PP_2932.
* 4-Guanidinobutanoate <=> 4-Aminobutanoate. 4-Guanidinobutanoate + H2O <=> 4-Aminobutanoate + Urea (R01990, EC 3.5.3.7). Catalysed by guanidinobutyrase: PP_4523.
* L-Arginine <=> D-Arginine (R00567, EC 5.1.1.10). Catalysed by amino-acid racemase: alr.
* 5-Guanidino-2-oxopentanoate <=> 4-Guanidinobutanal. 5-Guanidino-2-oxopentanoate <=> 4-Guanidinobutanal + CO2 (R03178, EC 4.1.1.75). Catalysed by 5-guanidino-2-oxopentanoate decarboxylase: aruI (PP_3723).
* 4-Guanidinobutanal <=> 4-Guanidinobutanoate. 4-Guanidinobutanal + NAD+ + H2O <=> 4-Guanidinobutanoate + NADH + H+ (R03177, EC 1.2.1.54). Catalysed by 4-guanidinobutyraldehyde dehydrogenase / NAD-dependent aldehyde dehydrogenase: kauB (PP_5278).
* L-Arginine <=> 5-Guanidino-2-oxopentanoate. L-Arginine + Pyruvate <=> 5-Guanidino-2-oxopentanoate + L-Alanine (R08197, EC 2.6.1.84). Catalysed by arginine:pyruvate transaminase: aruH (PP_3721).
* L-Arginine <=> Octopine. Octopine + H2O + Acceptor <=> L-Arginine + Pyruvate + Reduced acceptor (R12707). Catalysed by octopine oxidase subunit A: ooxA (PP_4456); octopine oxidase subunit B: ooxB (PP_4457).
* Indole <=> L-Tryptophan. L-Serine + Indole <=> L-Tryptophan + H2O (R00674, EC 4.2.1.20). Catalysed by tryptophan synthase alpha chain: trpA; tryptophan synthase beta chain: trpB.
* 3-Dehydroshikimate <=> Shikimate. Shikimate + PQQ <=> 3-Dehydroshikimate + PQQH2 (R02415, EC 1.1.5.8). Catalysed by quinate dehydrogenase (quinone): quiA (PP_3569).
* 3-Dehydroshikimate <=> Shikimate. Shikimate + NAD+ <=> 3-Dehydroshikimate + NADH + H+ (R06847, EC 1.1.1.24). Catalysed by quinate/shikimate dehydrogenase (NAD+): PP_2406.
* Pyridoxal phosphate <=> Pyridoxamine phosphate. Pyridoxamine phosphate + H2O + Oxygen <=> Pyridoxal phosphate + Ammonia + Hydrogen peroxide (R00277, EC 1.4.3.5). Catalysed by pyridoxamine 5'-phosphate oxidase: pdxH.
* Pyridoxamine phosphate <=> Pyridoxamine. ATP + Pyridoxamine <=> ADP + Pyridoxamine phosphate (R02493, EC 2.7.1.35). Catalysed by pyridoxine kinase: pdxY.
* D-Glucono-1,5-lactone <=> D-Glucose. D-Glucose + Quinone <=> D-Glucono-1,5-lactone + Hydroquinone (R00305, EC 1.1.5.9). Catalysed by glucose dehydrogenase: PP_1661.
* D-Glucono-1,5-lactone <=> D-Glucose. D-Glucose + Ubiquinone <=> D-Glucono-1,5-lactone + Ubiquinol (R06620, EC 1.1.5.2). Catalysed by quinoprotein glucose dehydrogenase: gcd (PP_1444).
* D-Gluconic acid <=> 6-Phospho-D-gluconate. ATP + D-Gluconic acid <=> ADP + 6-Phospho-D-gluconate (R01737, EC 2.7.1.12). Catalysed by gluconokinase: gnuK (PP_3416).
* O-Phospho-L-serine <=> L-Cysteine. O-Phospho-L-serine + Hydrogen sulfide <=> L-Cysteine + Orthophosphate (R07274, EC 2.5.1.47). Catalysed by cysteine synthase: cysK.
* Thiamine <=> 5-(2-Hydroxyethyl)-4-methylthiazole + 4-Amino-5-hydroxymethyl-2-methylpyrimidine. Thiamine + H2O <=> 4-Amino-5-hydroxymethyl-2-methylpyrimidine + 5-(2-Hydroxyethyl)-4-methylthiazole + H+ (R02133, EC 3.5.99.2). Catalysed by thiaminase (transcriptional activator TenA): PP_3186.
* 4-Amino-5-aminomethyl-2-methylpyrimidine <=> 4-Amino-5-hydroxymethyl-2-methylpyrimidine. 4-Amino-5-aminomethyl-2-methylpyrimidine + H2O <=> 4-Amino-5-hydroxymethyl-2-methylpyrimidine + Ammonia (R09993, EC 3.5.99.2). Catalysed by thiaminase (transcriptional activator TenA): PP_3186.
* Tryptamine <=> Indole-3-acetaldehyde. Tryptamine + H2O + Oxygen <=> Indole-3-acetaldehyde + Ammonia + Hydrogen peroxide (R02173, EC 1.4.3.4). Catalysed by monoamine oxidase: PP_4983.
* Thymine <=> Thymidine. Thymidine + Orthophosphate <=> Thymine + 2-Deoxy-D-ribose 1-phosphate (R01570, EC 2.4.2.2). Catalysed by purine/pyrimidine-nucleoside phosphorylase: PP_4248.
* dTTP <=> dTMP. dTTP + H2O <=> dTMP + Diphosphate (R11323, EC 3.6.1.9, 3.6.1.-). Catalysed by nucleoside triphosphate diphosphatase: mazG; nucleoside triphosphate pyrophosphatase: maf.
* dTMP <=> Thymine. dTMP + H2O <=> Thymine + 2-Deoxy-D-ribose 1-phosphate (R12956, EC 3.2.2.10). Catalysed by pyrimidine/purine-5'-nucleotide nucleosidase: PP_3662.
* Thymidine <=> dTMP. dTMP + H2O <=> Thymidine + Orthophosphate (R01569, EC 3.1.3.5). Catalysed by 5'-nucleotidase: ushA, PP_2531; 5'/3'-nucleotidase: surE.
* 7,8-Diaminononanoate <=> 8-Amino-7-(carboxyamino)nonanoate. 7,8-Diaminononanoate + CO2 <=> 8-Amino-7-(carboxyamino)nonanoate (R12933, EC 6.3.3.3). Catalysed by dethiobiotin synthetase: bioD.
* 3-Hydroxypimeloyl-CoA <=> 3-Oxopimeloyl-CoA. 3-Hydroxypimeloyl-CoA + NAD+ <=> 3-Oxopimeloyl-CoA + NADH + H+ (R05305, EC 1.1.1.35). Catalysed by 3-hydroxyacyl-CoA dehydrogenase / enoyl-CoA hydratase / 3-hydroxybutyryl-CoA epimerase / enoyl-CoA isomerase: fadB.
* 3-Oxopimeloyl-CoA <=> Glutaryl-CoA. 3-Oxopimeloyl-CoA + CoA <=> Glutaryl-CoA + Acetyl-CoA (R05586, EC 2.3.1.16). Catalysed by acetyl-CoA acyltransferase: fadA, pcaF-II.
* Biotin <=> Biotinyl-5'-AMP. ATP + Biotin <=> Diphosphate + Biotinyl-5'-AMP (R01074, EC 6.3.4.15). Catalysed by BirA family transcriptional regulator, biotin operon repressor / biotin---[acetyl-CoA-carboxylase] ligase: birA (PP_0437).
* Biotinyl-5'-AMP <=> Holo-[carboxylase]. Biotinyl-5'-AMP + Apo-[carboxylase] <=> AMP + Holo-[carboxylase] (R05145, EC 6.3.4.15). Catalysed by BirA family transcriptional regulator, biotin operon repressor / biotin---[acetyl-CoA-carboxylase] ligase: birA.
* (S)-Allantoin <=> (R)(-)-Allantoin (R03925, EC 5.1.99.3). Catalysed by allantoin racemase: PP_4310.
* (S)-Ureidoglycine <=> (S)-Ureidoglycolate. (S)-Ureidoglycine + H2O <=> (S)-Ureidoglycolate + Ammonia (R05554, EC 3.5.3.26). Catalysed by (S)-ureidoglycine aminohydrolase: allE (PP_3530).
* (S)-Ureidoglycolate <=> Urea. (S)-Ureidoglycolate <=> Glyoxylate + Urea (R00776, EC 4.3.2.3). Catalysed by ureidoglycolate lyase: allA (PP_4288).
* Urea <=> HCO3-. Urea + 2 H2O <=> HCO3- + 2 Ammonia (R13420, EC 3.5.1.5). Catalysed by urease subunit alpha: ureC (PP_2845); urease subunit beta: ureB (PP_2844); urease subunit gamma: ureA (PP_2843).
* HCO3- <=> CO2. HCO3- + H+ <=> CO2 + H2O (R10092, EC 4.2.1.1). Catalysed by carbonic anhydrase: cynT (PP_0100); carbonic anhydrase: PP_3392.
* alpha-Maltose 1-phosphate <=> Amylose. alpha-Maltose 1-phosphate + Amylose(n) <=> Orthophosphate + Amylose(n+2) (R09994, EC 2.4.99.16). Catalysed by starch synthase (maltosyl-transferring): glgE (PP_4060).
* Starch <=> Dextrin. Starch <=> Dextrin + Maltose (R02112, EC 3.2.1.1). Catalysed by maltose alpha-D-glucosyltransferase / alpha-amylase: treSB (PP_4059).
* Maltodextrin <=> Maltose. Maltodextrin + H2O <=> Maltose (R11262, EC 3.2.1.1). Catalysed by maltose alpha-D-glucosyltransferase / alpha-amylase: treSB.
* Maltose <=> alpha,alpha-Trehalose (R01557, EC 5.4.99.16). Catalysed by maltose alpha-D-glucosyltransferase / alpha-amylase: treSB.
* Maltose <=> D-Glucose. Amylose + n D-Glucose <=> n Maltose (R05196, EC 2.4.1.25). Catalysed by 4-alpha-glucanotransferase: malQ.
* Tetrahydrobiopterin <=> 4a-Hydroxytetrahydrobiopterin. L-Phenylalanine + Tetrahydrobiopterin + Oxygen <=> L-Tyrosine + 4a-Hydroxytetrahydrobiopterin (R07211, EC 1.14.16.1). Catalysed by phenylalanine-4-hydroxylase: phhA.
* 4a-Hydroxytetrahydrobiopterin <=> Dihydrobiopterin. 4a-Hydroxytetrahydrobiopterin <=> Dihydrobiopterin + H2O (R04734, EC 4.2.1.96). Catalysed by 4a-hydroxytetrahydrobiopterin dehydratase: phhB (PP_4491).
* Tetrahydrobiopterin <=> 7,8-Dihydrobiopterin. Tetrahydrobiopterin + NADP+ <=> 7,8-Dihydrobiopterin + NADPH + H+ (R11765, EC 1.5.1.3). Catalysed by dihydrofolate reductase: folA.
* L-Ornithine <=> L-Proline. L-Ornithine <=> L-Proline + Ammonia (R00671, EC 4.3.1.12). Catalysed by ornithine cyclodeaminase: PP_3533.
* O-Acetyl-L-serine <=> S-Sulfo-L-cysteine. O-Acetyl-L-serine + Thiosulfate <=> S-Sulfo-L-cysteine + Acetate (R03132, EC 2.5.1.144). Catalysed by S-sulfo-L-cysteine synthase (O-acetyl-L-serine-dependent): cysM (PP_1654).
* Naringenin <=> Naringenin 7-O-beta-D-glucoside. Naringenin 7-O-beta-D-glucoside + H2O <=> Naringenin + beta-D-Glucose (R13081, EC 3.2.1.21). Catalysed by beta-glucosidase: bglX.
* Tyramine <=> 4-Hydroxyphenylacetaldehyde. Tyramine + H2O + Oxygen <=> 4-Hydroxyphenylacetaldehyde + Ammonia + Hydrogen peroxide (R02382, EC 1.4.3.4). Catalysed by monoamine oxidase: PP_4983.
* (S)-4-Hydroxymandelonitrile <=> Dhurrin. Dhurrin + H2O <=> (S)-4-Hydroxymandelonitrile + beta-D-Glucose (R10035, EC 3.2.1.21). Catalysed by beta-glucosidase: bglX.
* Galactosylceramide <=> Sulfatide. Sulfatide + H2O <=> Galactosylceramide + Sulfate (R04856, EC 3.1.6.1). Catalysed by arylsulfatase: atsA (PP_3352).
* Reduced FMN <=> FMN. Reduced FMN + NADP+ <=> FMN + NADPH + H+ (R05706, EC 1.5.1.38). Catalysed by FMN reductase: ssuE, msuE.
* Reduced FMN <=> Dimethylbenzimidazole. Reduced FMN + Oxygen <=> Dimethylbenzimidazole + D-Erythrose 4-phosphate + H2O (R09083, EC 1.13.11.79). Catalysed by 5,6-dimethylbenzimidazole synthase: bluB (PP_1674).
* Reduced FMN <=> Prenylated FMNH2. Dimethylallyl phosphate + Reduced FMN <=> Prenylated FMNH2 + Orthophosphate (R11225, EC 2.5.1.129). Catalysed by flavin prenyltransferase: PP_0548.
* Methylamine <=> Formaldehyde. Methylamine + H2O + 2 Amicyanin <=> Formaldehyde + Ammonia + 2 Reduced amicyanin + 2 H+ (R00606, EC 1.4.9.1). Catalysed by quinohemoprotein amine dehydrogenase: peaA (PP_5602).
* Formaldehyde <=> Formate. Formaldehyde + NAD+ + H2O <=> Formate + NADH + H+ (R00604, EC 1.2.1.46). Catalysed by glutathione-independent formaldehyde dehydrogenase: fdhA (PP_0328).
* S-(Hydroxymethyl)glutathione <=> S-Formylglutathione. S-(Hydroxymethyl)glutathione + NAD+ <=> S-Formylglutathione + NADH + H+ (R06983, EC 1.1.1.284). Catalysed by S-(hydroxymethyl)glutathione dehydrogenase / alcohol dehydrogenase: frmA.
* S-Formylglutathione <=> Formate. S-Formylglutathione + H2O <=> Formate + Glutathione (R00527, EC 3.1.2.12). Catalysed by S-formylglutathione hydrolase: frmC (PP_1617).
* D-Galacturonate <=> D-Galactaro-1,5-lactone. D-Galacturonate + NAD+ <=> D-Galactaro-1,5-lactone + NADH + H+ (R10841, EC 1.1.1.203). Catalysed by uronate dehydrogenase: udh (PP_1171).
* Molybdoenzyme molybdenum cofactor <=> Guanylyl molybdenum cofactor. Molybdoenzyme molybdenum cofactor + GTP <=> Guanylyl molybdenum cofactor + Diphosphate (R11581, EC 2.7.7.77). Catalysed by molybdenum cofactor guanylyltransferase: mobA (PP_3457).
* Molybdoenzyme molybdenum cofactor <=> Cytidylyl molybdenum cofactor. Molybdoenzyme molybdenum cofactor + CTP <=> Cytidylyl molybdenum cofactor + Diphosphate (R11582, EC 2.7.7.76). Catalysed by molybdenum cofactor cytidylyltransferase: PP_2483, PP_4230.
* Dopamine <=> 3,4-Dihydroxyphenylacetaldehyde. Dopamine + H2O + Oxygen <=> 3,4-Dihydroxyphenylacetaldehyde + Ammonia + Hydrogen peroxide (R04300, EC 1.4.3.4). Catalysed by monoamine oxidase: PP_4983.
* 3-Methoxytyramine <=> 3-Methoxy-4-hydroxyphenylacetaldehyde. 3-Methoxytyramine + H2O + Oxygen <=> 3-Methoxy-4-hydroxyphenylacetaldehyde + Hydrogen peroxide + Ammonia (R04890, EC 1.4.3.4). Catalysed by monoamine oxidase: PP_4983.
* 5-Oxoproline <=> L-Glutamate. ATP + 5-Oxoproline + 2 H2O <=> ADP + Orthophosphate + L-Glutamate (R00251, EC 3.5.2.9). Catalysed by 5-oxoprolinase (ATP-hydrolysing) subunit A: ybgL (PP_2920), PP_4577; 5-oxoprolinase (ATP-hydrolysing) subunit B: ybgJ (PP_4576).
* Propanoate <=> Propanoyl-CoA. ATP + Propanoate + CoA <=> AMP + Diphosphate + Propanoyl-CoA (R00925, EC 6.2.1.1, 6.2.1.17). Catalysed by acetyl-CoA synthetase: PP_2213, acsA-I, acsA-II; propionyl-CoA synthetase: prpE (PP_2351).
* myo-Inositol 4-phosphate <=> myo-Inositol. myo-Inositol 4-phosphate + H2O <=> myo-Inositol + Orthophosphate (R01186, EC 3.1.3.25). Catalysed by myo-inositol-1(or 4)-monophosphatase: suhB.
* Agmatine <=> N-Carbamoylputrescine. Agmatine + H2O <=> N-Carbamoylputrescine + Ammonia (R01416, EC 3.5.3.12). Catalysed by agmatine deiminase: aguA (PP_0266).
* 4-Aminobutyraldehyde <=> 4-Aminobutanoate. 4-Aminobutyraldehyde + NAD+ + H2O <=> 4-Aminobutanoate + NADH + H+ (R02549, EC 1.2.1.19, 1.2.1.-). Catalysed by aminobutyraldehyde dehydrogenase: patD, prr; 4-guanidinobutyraldehyde dehydrogenase / NAD-dependent aldehyde dehydrogenase: kauB.
* Putrescine <=> 4-Aminobutyraldehyde. Putrescine + Pyruvate <=> 4-Aminobutyraldehyde + L-Alanine (R08714, EC 2.6.1.113). Catalysed by putrescine---pyruvate transaminase: PP_2588, spuC-II (PP_5182).
* Carboxyspermidine <=> Spermidine. Carboxyspermidine <=> Spermidine + CO2 (R09081, EC 4.1.1.96). Catalysed by carboxynorspermidine decarboxylase: nspC.
* L-Noradrenaline <=> 3,4-Dihydroxymandelaldehyde. L-Noradrenaline + H2O + Oxygen <=> 3,4-Dihydroxymandelaldehyde + Ammonia + Hydrogen peroxide (R02532, EC 1.4.3.4). Catalysed by monoamine oxidase: PP_4983.
* 3,4-Dihydroxymandelaldehyde <=> L-Adrenaline. L-Adrenaline + H2O + Oxygen <=> 3,4-Dihydroxymandelaldehyde + Methylamine + Hydrogen peroxide (R02919, EC 1.4.3.4). Catalysed by monoamine oxidase: PP_4983.
* L-Metanephrine <=> 3-Methoxy-4-hydroxyphenylglycolaldehyde. L-Metanephrine + H2O + Oxygen <=> 3-Methoxy-4-hydroxyphenylglycolaldehyde + Hydrogen peroxide + Methylamine (R04894, EC 1.4.3.4). Catalysed by monoamine oxidase: PP_4983.
* 3,4-Dihydroxymandelaldehyde <=> 3,4-Dihydroxyphenylethyleneglycol. 3,4-Dihydroxyphenylethyleneglycol + NAD+ <=> 3,4-Dihydroxymandelaldehyde + NADH + H+ (R04880, EC 1.1.1.1). Catalysed by S-(hydroxymethyl)glutathione dehydrogenase / alcohol dehydrogenase: frmA; alcohol dehydrogenase, propanol-preferring: adhP.
* L-Normetanephrine <=> 3-Methoxy-4-hydroxyphenylglycolaldehyde. L-Normetanephrine + H2O + Oxygen <=> 3-Methoxy-4-hydroxyphenylglycolaldehyde + Ammonia + Hydrogen peroxide (R04893, EC 1.4.3.4). Catalysed by monoamine oxidase: PP_4983.
* Creatine <=> Sarcosine. Creatine + H2O <=> Sarcosine + Urea (R01566, EC 3.5.3.3). Catalysed by creatinase: creA (PP_3667).
* Creatinine <=> N-Methylhydantoin. Creatinine + H2O <=> N-Methylhydantoin + Ammonia (R02922, EC 3.5.4.21). Catalysed by cytosine/creatinine deaminase: codA.
* N-Methylhydantoin <=> N-Carbamoylsarcosine. ATP + N-Methylhydantoin + 2 H2O <=> ADP + Orthophosphate + N-Carbamoylsarcosine (R03187, EC 3.5.2.14). Catalysed by N-methylhydantoinase A: oplA (PP_3515); N-methylhydantoinase B: oplB (PP_3514).
* L-Glutamate 5-semialdehyde <=> L-Glutamate. L-Glutamate 5-semialdehyde + NAD+ + H2O <=> L-Glutamate + NADH + H+ (R00245, EC 1.2.1.88). Catalysed by RHH-type transcriptional regulator, proline utilization regulon repressor / proline dehydrogenase / delta 1-pyrroline-5-carboxylate dehydrogenase: putA.
* 3'-Phosphoadenylyl sulfate <=> Adenylyl sulfate. 3'-Phosphoadenylyl sulfate + H2O <=> Adenylyl sulfate + Orthophosphate (R00508, EC 3.1.3.7). Catalysed by 3'(2'), 5'-bisphosphate nucleotidase: cysQ (PP_0261).
* Parapyruvate <=> Pyruvate. Parapyruvate <=> 2 Pyruvate (R00008, EC 4.1.3.17). Catalysed by 4-hydroxy-4-methyl-2-oxoglutarate aldolase: gllC (PP_2514).
* sn-Glycerol 3-phosphate <=> Glycerone phosphate. sn-Glycerol 3-phosphate + NAD+ <=> Glycerone phosphate + NADH + H+ (R00842, EC 1.1.1.94). Catalysed by glycerol-3-phosphate dehydrogenase (NAD(P)+): gpsA (PP_4169).
* sn-Glycerol 3-phosphate <=> Glycerone phosphate. sn-Glycerol 3-phosphate + NADP+ <=> Glycerone phosphate + NADPH + H+ (R00844, EC 1.1.1.94). Catalysed by glycerol-3-phosphate dehydrogenase (NAD(P)+): gpsA.
* sn-Glycerol 3-phosphate <=> Glycerol. ATP + Glycerol <=> ADP + sn-Glycerol 3-phosphate (R00847, EC 2.7.1.30). Catalysed by glycerol kinase: glpK (PP_1075).
* sn-Glycerol 3-phosphate <=> Glycerone phosphate. sn-Glycerol 3-phosphate + FAD <=> Glycerone phosphate + FADH2 (R00848, EC 1.1.5.3). Catalysed by glycerol-3-phosphate dehydrogenase: glpD (PP_1073).
* sn-Glycerol 3-phosphate <=> 1-Acyl-sn-glycerol 3-phosphate. Acyl phosphate + sn-Glycerol 3-phosphate <=> 1-Acyl-sn-glycerol 3-phosphate + Orthophosphate (R12241, EC 2.3.1.275). Catalysed by acyl phosphate:glycerol-3-phosphate acyltransferase: plsY (PP_0391).
* 1,2-Diacyl-sn-glycerol <=> Phosphatidate. ATP + 1,2-Diacyl-sn-glycerol <=> ADP + Phosphatidate (R02240, EC 2.7.1.107). Catalysed by diacylglycerol kinase (ATP): dgkA-I (PP_1636), dgkA-II (PP_2973).
* 3-(Methylthio)propanoate <=> 1,2-Dihydroxy-5-(methylthio)pent-1-en-3-one. 1,2-Dihydroxy-5-(methylthio)pent-1-en-3-one + Oxygen <=> 3-(Methylthio)propanoate + Formate + CO (R07363, EC 1.13.11.53). Catalysed by 1,2-dihydroxy-3-keto-5-methylthiopentene dioxygenase: PP_1832.
* 1-Aminocyclopropane-1-carboxylate <=> 2-Oxobutanoate. 1-Aminocyclopropane-1-carboxylate + H2O <=> 2-Oxobutanoate + Ammonia (R00997, EC 3.5.99.7). Catalysed by 1-aminocyclopropane-1-carboxylate deaminase: PP_2009.
* Ethanolamine <=> Acetaldehyde. Ethanolamine <=> Acetaldehyde + Ammonia (R00749, EC 4.3.1.7). Catalysed by ethanolamine ammonia-lyase large subunit: eutB (PP_0543); ethanolamine ammonia-lyase small subunit: eutC (PP_0542).
* CDP-diacylglycerol <=> Phosphatidylglycerophosphate. CDP-diacylglycerol + sn-Glycerol 3-phosphate <=> CMP + Phosphatidylglycerophosphate (R01801, EC 2.7.8.5). Catalysed by CDP-diacylglycerol---glycerol-3-phosphate 3-phosphatidyltransferase: pgsA (PP_4097).
* Phosphatidylglycerophosphate <=> Phosphatidylglycerol. Phosphatidylglycerophosphate + H2O <=> Phosphatidylglycerol + Orthophosphate (R02029, EC 3.1.3.27). Catalysed by phosphatidylglycerophosphatase A: pgpA (PP_0520).
* Cardiolipin <=> Phosphatidylglycerol. 2 Phosphatidylglycerol <=> Cardiolipin + Glycerol (R07390, EC 2.7.8.-). Catalysed by cardiolipin synthase A/B: PP_0892, clsB (PP_3264), clsA (PP_5364).
